One subsystem of AGORA2 Escherichia coli E110019, a genome-scale metabolic model of Escherichia coli E110019, version 2.01: 5 reactions and 5 genes.

- H2O + NAD+ + Ammonium <-> 2 H+ + Hydroxylamine + NADH in the cytosol. NADH:hydroxylamine oxidoreductase, encoded by WP_000458834.1 or ECE110019_RS12905.
- NADH + 2 Nitric oxide + 2 O2 -> H+ + NAD+ + 2 Nitrate in the cytosol. nitric oxide dioxygenase (EC 1.14.12.17), encoded by ECE110019_RS07715.
- H+ + NADPH + Nitrate -> H2O + NADP+ + Nitrite in the cytosol. nitrate reductase NADPH (EC 1.7.1.3), encoded by ECE110019_RS23485.
- NADPH + 2 Nitric oxide + 2 O2 -> H+ + NADP+ + 2 Nitrate in the cytosol. nitric oxide dioxygenase (EC 1.14.12.17), encoded by ECE110019_RS07715.
- H2O + 2 H+ + (-)-Ureidoglycolate -> CO2 + glyoxylate + 2 Ammonium in the cytosol. Ureidoglycolate hydrolase (EC 3.5.3.19), encoded by ECE110019_RS04370.

Genes: WP_000458834.1, ECE110019_RS12905, ECE110019_RS07715, ECE110019_RS23485, ECE110019_RS04370

Subsystem: Nitrogen metabolism